# Cardiolipin Biosynthesis CL(14:0/18:2(9Z,11Z)/18:2(9Z,11Z)/23:0) (SMP0220999)

Organism: Homo sapiens
Category: Metabolite Pathway / Metabolic

## Description
Cardiolipin (CL) is an important component of the inner mitochondrial membrane where it constitutes about 20% of the total lipid composition. It is essential for the optimal function of numerous enzymes that are involved in mitochondrial energy metabolism (Wikipedia). Cardiolipin biosynthesis occurs mainly in the mitochondria, but there also exists an alternative synthesis route for CDP-diacylglycerol that takes place in the endoplasmic reticulum. This second route may supplement this pathway. All membrane-localized enzymes are coloured dark green in the image. First, dihydroxyacetone phosphate (or glycerone phosphate) from glycolysis is used by the cytosolic enzyme glycerol-3-phosphate dehydrogenase [NAD(+)] to synthesize sn-glycerol 3-phosphate. Second, the mitochondrial outer membrane enzyme glycerol-3-phosphate acyltransferase esterifies an acyl-group to the sn-1 position of sn-glycerol 3-phosphate to form 1-acyl-sn-glycerol 3-phosphate (lysophosphatidic acid or LPA). Third, the enzyme 1-acyl-sn-glycerol-3-phosphate acyltransferase converts LPA into phosphatidic acid (PA or 1,2-diacyl-sn-glycerol 3-phosphate) by esterifying an acyl-group to the sn-2 position of the glycerol backbone. PA is then transferred to the inner mitochondrial membrane to continue cardiolipin synthesis. Fourth, magnesium-dependent phosphatidate cytidylyltransferase catalyzes the conversion of PA into CDP-diacylglycerol. Fifth, CDP-diacylglycerol--glycerol-3-phosphate 3-phosphatidyltransferase synthesizes phosphatidylglycerophosphate (PGP). Sixth, phosphatidylglycerophosphatase and protein-tyrosine phosphatase dephosphorylates PGP to form phosphatidylglycerol (PG). Last, cardiolipin synthase catalyzes the synthesis of cardiolipin by transferring a phosphatidyl group from a second CDP-diacylglycerol to PG. It requires a divalent metal cation cofactor.

## Proteins
Glycerol-3-phosphate dehydrogenase [NAD(+)], cytoplasmic (GPD1, P21695); 1-Acyl-sn-glycerol-3-phosphate acyltransferase epsilon (AGPAT5, Q9NUQ2); Phosphatidate cytidylyltransferase 2 (CDS2, O95674); CDP-diacylglycerol--glycerol-3-phosphate 3-phosphatidyltransferase, mitochondrial (PGS1, Q32NB8); Phosphatidylglycerophosphatase and protein-tyrosine phosphatase 1 (PTPMT1, Q8WUK0); Cardiolipin synthase (CRLS1, Q9UJA2); Glycerol-3-phosphate acyltransferase

## Genes in the diagram
GPAM

## Metabolites
CDP-DG(14:0/18:1(9Z)); Coenzyme A; Cytidine monophosphate; Cytidine triphosphate; Dihydroxyacetone phosphate; Glycerol 3-phosphate; Hydrogen Ion; LysoPA(14:0/0:0); NAD; NADH; Oleoyl-CoA; PA(14:0/18:1(9Z)); PG(16:0/16:0); PGP(14:0/18:1(9Z)); Phosphate; Pyrophosphate; Tetradecanoyl-CoA ; Water

## Reactions among these elements
1. Dihydroxyacetone phosphate + NADH => Glycerol 3-phosphate + NAD; catalyst: Glycerol-3-phosphate dehydrogenase [NAD(+)], cytoplasmic (GPD1)
2. CDP-DG(14:0/18:1(9Z)) + Glycerol 3-phosphate => PGP(14:0/18:1(9Z)) + Cytidine monophosphate; catalyst: CDP-diacylglycerol--glycerol-3-phosphate 3-phosphatidyltransferase, mitochondrial
3. Tetradecanoyl-CoA  + Glycerol 3-phosphate => Coenzyme A + LysoPA(14:0/0:0); catalyst: Glycerol-3-phosphate acyltransferase (GPAM), glycerol-3-phosphate acyltransferase
4. LysoPA(14:0/0:0) + Oleoyl-CoA => Coenzyme A + PA(14:0/18:1(9Z)); catalyst: 1-Acyl-sn-glycerol-3-phosphate acyltransferase epsilon

## References
PMID 16678169, PMID 21173190, PMID 22409430, PMID 18238778, PMID 16460752, PMID 24549054, PMID 7772607, PMID 14702039, PMID 17974005